One subsystem of AGORA2 Escherichia coli BL21, a genome-scale metabolic model of Escherichia coli BL21, version 2.01: 3 reactions and 2 genes.

1. 6, 7-Dihydropteridine Reductase, EC 1.5.1.34
   6,7-dihydrobiopterin + H+ + NADH => NAD+ + 5,6,7,8-tetrahydrobiopterin  (cytosol)
   Genes: SR36_RS02735

2. GTP Cyclohydrolase I, EC 3.5.4.16
   GTP + H2O => 7,8-dihydroneopterin 3-triphosphate(4-) + Formate + H+  (cytosol)
   Genes: 511693.5.2182_1.peg

3. NADPH:6, 7-Dihydropteridine Oxidoreductase Ec:1.5.1.34
   6,7-dihydrobiopterin + H+ + NADPH => NADP+ + 5,6,7,8-tetrahydrobiopterin  (cytosol)
   Genes: SR36_RS02735

Genes: SR36_RS02735, 511693.5.2182_1.peg

Subsystem: Tetrahydrobiopterin metabolism